A KEGG organism pathway
Organism: Bacillus mojavensis (Prokaryotes > Bacteria > Bacilli > Bacillus) (part 2 of 3)
The steps and any description are KEGG's general ones. This genome's genes are matched to them by orthology.

Reaction sequence 17 (genes listed for only part of it):
4) (2S,4S)-4-Hydroxy-2,3,4,5-tetrahydrodipicolinate <=> 2,3,4,5-Tetrahydrodipicolinate. 2,3,4,5-Tetrahydrodipicolinate + NAD+ + H2O <=> (2S,4S)-4-Hydroxy-2,3,4,5-tetrahydrodipicolinate + NADH + H+ (R04198, EC 1.17.1.8). Catalysed by 4-hydroxy-tetrahydrodipicolinate reductase: dapB (HC660_21290). Alternatively: 2,3,4,5-Tetrahydrodipicolinate + NADP+ + H2O <=> (2S,4S)-4-Hydroxy-2,3,4,5-tetrahydrodipicolinate + NADPH + H+ (R04199, EC 1.17.1.8). Catalysed by 4-hydroxy-tetrahydrodipicolinate reductase: dapB.
5) 2,3,4,5-Tetrahydrodipicolinate <=> LL-2,6-Diaminoheptanedioate. Reaction R07613. No gene is listed for this step.
6) LL-2,6-Diaminoheptanedioate <=> meso-2,6-Diaminoheptanedioate (R02735, EC 5.1.1.7). Catalysed by diaminopimelate epimerase: dapF (HC660_30990).
7) meso-2,6-Diaminoheptanedioate <=> L-Lysine. meso-2,6-Diaminoheptanedioate <=> L-Lysine + CO2 (R00451, EC 4.1.1.20). Catalysed by diaminopimelate decarboxylase: lysA (HC660_22140).

Reaction sequence 18:
1) Chorismate <=> Anthranilate. Chorismate + Ammonia <=> Anthranilate + Pyruvate + H2O (R00985, EC 4.1.3.27). Catalysed by anthranilate synthase component I: trpE (HC660_21480). Alternatively: Chorismate + L-Glutamine <=> Anthranilate + Pyruvate + L-Glutamate (R00986, EC 4.1.3.27). Catalysed by anthranilate synthase component I: trpE.
2) Anthranilate <=> N-(5-Phospho-D-ribosyl)anthranilate. N-(5-Phospho-D-ribosyl)anthranilate + Diphosphate <=> Anthranilate + 5-Phospho-alpha-D-ribose 1-diphosphate (R01073, EC 2.4.2.18). Catalysed by anthranilate phosphoribosyltransferase: trpD (HC660_21470).
3) N-(5-Phospho-D-ribosyl)anthranilate <=> 1-(2-Carboxyphenylamino)-1-deoxy-D-ribulose 5-phosphate (R03509, EC 5.3.1.24). Catalysed by phosphoribosylanthranilate isomerase: trpF (HC660_21450).
4) 1-(2-Carboxyphenylamino)-1-deoxy-D-ribulose 5-phosphate <=> Indoleglycerol phosphate. 1-(2-Carboxyphenylamino)-1-deoxy-D-ribulose 5-phosphate <=> Indoleglycerol phosphate + CO2 + H2O (R03508, EC 4.1.1.48). Catalysed by indole-3-glycerol phosphate synthase: trpC (HC660_21460).
5) Indoleglycerol phosphate <=> L-Tryptophan. L-Serine + Indoleglycerol phosphate <=> L-Tryptophan + D-Glyceraldehyde 3-phosphate + H2O (R02722, EC 4.2.1.20). Catalysed by tryptophan synthase alpha chain: trpA (HC660_21430); tryptophan synthase beta chain: trpB (HC660_21440).

Reaction sequence 19 (genes listed for only part of it):
1) Ammonia <=> L-Glutamine. ATP + L-Glutamate + Ammonia <=> ADP + Orthophosphate + L-Glutamine (R00253, EC 6.3.1.2). Catalysed by glutamine synthetase: glnA (HC660_18060).
2) L-Glutamine <=> Carbamoyl phosphate. 2 ATP + L-Glutamine + HCO3- + H2O <=> 2 ADP + Orthophosphate + L-Glutamate + Carbamoyl phosphate (R00575, EC 6.3.5.5). Catalysed by carbamoyl-phosphate synthase large subunit: carB (HC660_11810), pyrAB (HC660_16170); carbamoyl-phosphate synthase small subunit: carA (HC660_11800), pyrAA (HC660_16160).
3) Carbamoyl phosphate <=> L-Citrulline. Carbamoyl phosphate + L-Ornithine <=> Orthophosphate + L-Citrulline (R01398, EC 2.1.3.3). Catalysed by ornithine carbamoyltransferase: argF (HC660_11820).
4) L-Citrulline <=> N-(L-Arginino)succinate. ATP + L-Citrulline + L-Aspartate <=> AMP + Diphosphate + N-(L-Arginino)succinate (R01954, EC 6.3.4.5). Catalysed by argininosuccinate synthase: argG (HC660_28110).
5) N-(L-Arginino)succinate <=> L-Arginine. N-(L-Arginino)succinate <=> Fumarate + L-Arginine (R01086, EC 4.3.2.1). Catalysed by argininosuccinate lyase: argH (HC660_28100).
6) L-Arginine <=> CO2 + Ammonia. Reaction R13308. No gene is listed for this step.

Reaction sequence 20 (genes listed for only part of it):
1) Acetyl-CoA + Oxaloacetate <=> Citrate. Citrate + CoA <=> Acetyl-CoA + H2O + Oxaloacetate (R00351, EC 2.3.3.1, 2.3.3.5). Catalysed by citrate synthase: citA (HC660_10020), mmgD (HC660_22940), citZ (HC660_27920).
2) Citrate <=> cis-Aconitate. Citrate <=> cis-Aconitate + H2O (R01325, EC 4.2.1.3). Catalysed by aconitate hydratase: citB (HC660_18530).
3) cis-Aconitate <=> Isocitrate. Isocitrate <=> cis-Aconitate + H2O (R01900, EC 4.2.1.3). Catalysed by aconitate hydratase: citB.
4) Isocitrate <=> Glyoxylate. Reaction R00479. No gene is listed for this step.
5) Acetyl-CoA + Glyoxylate => (S)-Malate. Reaction R00472 or R00473 then R10612. No gene is listed for this step.
6) (S)-Malate <=> Oxaloacetate. (S)-Malate + NAD+ <=> Oxaloacetate + NADH + H+ (R00342, EC 1.1.1.37). Catalysed by malate dehydrogenase: mdh (HC660_27900).

Reaction sequence 21:
1) Chorismate <=> Prephenate (R01715, EC 5.4.99.5). Catalysed by chorismate mutase: aroH (HC660_21490); chorismate mutase: thrR (HC660_25920); 3-deoxy-7-phosphoheptulonate synthase / chorismate mutase: aroX.
2) Prephenate <=> Phenylpyruvate. Prephenate <=> Phenylpyruvate + H2O + CO2 (R01373, EC 4.2.1.51). Catalysed by prephenate dehydratase: pheA (HC660_25910).
3) Phenylpyruvate <=> L-Phenylalanine. L-Phenylalanine + 2-Oxoglutarate <=> Phenylpyruvate + L-Glutamate (R00694, EC 2.6.1.1, 2.6.1.9). Catalysed by aspartate aminotransferase: aspB (HC660_21170); histidinol-phosphate aminotransferase: hisC; aspartate aminotransferase: yhdR (HC660_10170).

Reaction sequence 22 (genes listed for only part of it):
1) D-Glucose 1-phosphate <=> ADP-glucose. ATP + D-Glucose 1-phosphate <=> Diphosphate + ADP-glucose (R00948, EC 2.7.7.27). Catalysed by glucose-1-phosphate adenylyltransferase: glgD (HC660_29520), glgC (HC660_29530).
2) ADP-glucose <=> Amylose. ADP-glucose + Amylose <=> ADP + Amylose (R02421, EC 2.4.1.21). Catalysed by starch synthase: glgA (HC660_29510).
3) Amylose <=> Starch (R02110, EC 2.4.1.18). Catalysed by 1,4-alpha-glucan branching enzyme: glgB (HC660_29540).
4) Starch <=> Maltodextrin. Reaction R11261. No gene is listed for this step.
5) Maltodextrin <=> 1-alpha-D-[(1->4)-alpha-D-Glucosyl](n-1)-alpha-D-glucopyranoside. Reaction R01824. No gene is listed for this step.
6) 1-alpha-D-[(1->4)-alpha-D-Glucosyl](n-1)-alpha-D-glucopyranoside <=> alpha,alpha-Trehalose. Reaction R11256. No gene is listed for this step.

Further reactions:
  3-Oxo-OPC8-CoA <=> OPC6-CoA. OPC6-CoA + Acetyl-CoA <=> CoA + 3-Oxo-OPC8-CoA (R07891, EC 2.3.1.16). Catalysed by acetyl-CoA acyltransferase: fadA (HC660_31650).
  3-Oxo-OPC6-CoA <=> OPC4-CoA. OPC4-CoA + Acetyl-CoA <=> CoA + 3-Oxo-OPC6-CoA (R07895, EC 2.3.1.16). Catalysed by acetyl-CoA acyltransferase: fadA.
  3-Oxo-OPC4-CoA <=> (+)-7-Isojasmonic acid CoA. (+)-7-Isojasmonic acid CoA + Acetyl-CoA <=> CoA + 3-Oxo-OPC4-CoA (R07899, EC 2.3.1.16). Catalysed by acetyl-CoA acyltransferase: fadA.
  Geranylgeranyl diphosphate <=> Prephytoene diphosphate. 2 Geranylgeranyl diphosphate <=> Diphosphate + Prephytoene diphosphate (R02065, EC 2.5.1.32). Catalysed by 15-cis-phytoene synthase: farP (HC660_11360).
  Prephytoene diphosphate <=> 15-cis-Phytoene. Prephytoene diphosphate <=> Diphosphate + 15-cis-Phytoene (R04218, EC 2.5.1.32). Catalysed by 15-cis-phytoene synthase: farP.
  Acetyl-CoA <=> Acetoacetyl-CoA. 2 Acetyl-CoA <=> CoA + Acetoacetyl-CoA (R00238, EC 2.3.1.16, 2.3.1.9). Catalysed by acetyl-CoA C-acetyltransferase: yhfS (HC660_10910), mmgA (HC660_22970); acetyl-CoA acyltransferase: fadA.
  trans-Anhydromevalonate 5-phosphate <=> Isopentenyl phosphate. trans-Anhydromevalonate 5-phosphate <=> Isopentenyl phosphate + CO2 (R12895, EC 4.1.1.126). Catalysed by flavin prenyltransferase: ubiX (HC660_04040).
  Glycolate + Oxygen <=> Glyoxylate + Hydrogen peroxide (R00475, EC 1.1.3.15). Catalysed by glycolate dehydrogenase FAD-linked subunit: glcD (HC660_27450); glycolate dehydrogenase iron-sulfur subunit: glcF (HC660_27460).
  Hydrogen peroxide <=> Oxygen. 2 Hydrogen peroxide <=> Oxygen + 2 H2O (R00009, EC 1.11.1.6). Catalysed by catalase: katA (HC660_09390), katX (HC660_37750), katE (HC660_38180).
  Glycine <=> L-Serine. 5,10-Methylenetetrahydrofolate + Glycine + H2O <=> Tetrahydrofolate + L-Serine (R00945, EC 2.1.2.1). Catalysed by glycine hydroxymethyltransferase: glyA (HC660_35970).
  Hydroxypyruvate <=> D-Glycerate. D-Glycerate + NAD+ <=> Hydroxypyruvate + NADH + H+ (R01388, EC 1.1.1.81). Catalysed by glyoxylate/hydroxypyruvate/2-ketogluconate reductase: yvcT (HC660_33520).
  Hydroxypyruvate <=> D-Glycerate. D-Glycerate + NADP+ <=> Hydroxypyruvate + NADPH + H+ (R01392, EC 1.1.1.79, 1.1.1.81). Catalysed by glyoxylate/hydroxypyruvate/2-ketogluconate reductase: yvcT.
  Glycine <=> Ammonia. Glycine + Tetrahydrofolate + NAD+ <=> 5,10-Methylenetetrahydrofolate + Ammonia + CO2 + NADH + H+ (R01221, EC 1.4.1.27). Catalysed by glycine cleavage system P protein (glycine dehydrogenase) subunit 1: gcvPA (HC660_23360); glycine cleavage system P protein (glycine dehydrogenase) subunit 2: gcvPB (HC660_23350); dihydrolipoyl dehydrogenase: acoL (HC660_08500), pdhD (HC660_15260), lpdV (HC660_22860); glycine cleavage system T protein (aminomethyltransferase): gcvT (HC660_23370); glycine cleavage system H protein: gcvH (HC660_31620).
  4-Hydroxy-3-polyprenylbenzoate <=> 2-Polyprenylphenol. 2-Polyprenylphenol + CO2 <=> 4-Hydroxy-3-polyprenylbenzoate (R04985, EC 4.1.1.98). Catalysed by flavin prenyltransferase: ubiX.
  2-Methoxy-6-all-trans-polyprenyl-1,4-benzoquinol <=> 5-Methoxy-2-methyl-3-(all-trans-polyprenyl)benzene-1,4-diol. S-Adenosyl-L-methionine + 2-Methoxy-6-all-trans-polyprenyl-1,4-benzoquinol <=> S-Adenosyl-L-homocysteine + 5-Methoxy-2-methyl-3-(all-trans-polyprenyl)benzene-1,4-diol (R09737, EC 2.1.1.201). Catalysed by demethylmenaquinone methyltransferase / 2-methoxy-6-polyprenyl-1,4-benzoquinol methylase: menG.
  D-Fructose 6-phosphate <=> D-Mannose 6-phosphate. D-Mannose 6-phosphate <=> D-Fructose 6-phosphate (R00772, EC 5.3.1.8). Catalysed by mannose-6-phosphate isomerase: manA (HC660_05890), gmuF (HC660_06270), pmiA (HC660_34720).
  Anthraniloyl-CoA <=> 2-Methylquinolin-4-ol. Anthraniloyl-CoA + 2 Malonyl-CoA <=> 2-Methylquinolin-4-ol + 3 CO2 + 3 CoA (R12049, EC 2.3.1.-). Catalysed by acyl carrier protein: acpA (HC660_16560).
  Indoleglycerol phosphate <=> Indole. Indoleglycerol phosphate <=> Indole + D-Glyceraldehyde 3-phosphate (R02340, EC 4.2.1.20). Catalysed by tryptophan synthase alpha chain: trpA; tryptophan synthase beta chain: trpB.
  L-Methionine <=> S-Adenosyl-L-methionine. Orthophosphate + Diphosphate + S-Adenosyl-L-methionine <=> ATP + L-Methionine + H2O (R00177, EC 2.5.1.6). Catalysed by S-adenosylmethionine synthetase: metK (HC660_29190).
  L-4-Hydroxyphenylglycine + L-Arginine + L-Serine <=> Nocardicin G. 5 ATP + 3 L-4-Hydroxyphenylglycine + L-Arginine + L-Serine + H2O <=> 5 AMP + 5 Diphosphate + Nocardicin G + L-4-Hydroxyphenylglycyl-L-arginine (R10880). Catalysed by MbtH protein: mbtH (HC660_30800).
  Fe-coproporphyrin III <=> Heme. Fe-coproporphyrin III + 2 Hydrogen peroxide <=> Heme + 2 CO2 + 4 H2O (R11522, EC 1.3.98.5). Catalysed by hydrogen peroxide-dependent heme synthase: hemQ (HC660_36750).
  L-Arogenate <=> L-Phenylalanine. L-Arogenate <=> L-Phenylalanine + H2O + CO2 (R00691, EC 4.2.1.51). Catalysed by prephenate dehydratase: pheA.
  trans,trans-Farnesyl diphosphate <=> di-trans,poly-cis-Undecaprenyl diphosphate. trans,trans-Farnesyl diphosphate + 8 Isopentenyl diphosphate <=> di-trans,poly-cis-Undecaprenyl diphosphate + 8 Diphosphate (R06447, EC 2.5.1.31). Catalysed by undecaprenyl diphosphate synthase: uppS (HC660_17180).
  trans,trans-Farnesyl diphosphate <=> all-trans-Heptaprenyl diphosphate. trans,trans-Farnesyl diphosphate + 4 Isopentenyl diphosphate <=> all-trans-Heptaprenyl diphosphate + 4 Diphosphate (R09247, EC 2.5.1.30). Catalysed by heptaprenyl diphosphate synthase component 1: hepS (HC660_21560); heptaprenyl diphosphate synthase component 2: hepT (HC660_21540).
  S-Farnesyl protein <=> Protein C-terminal S-farnesyl-L-cysteine. S-Farnesyl protein + H2O <=> Protein C-terminal S-farnesyl-L-cysteine + Peptide (R09845, EC 3.4.24.84). Catalysed by STE24 endopeptidase: yhfN (HC660_10850).
  Acyl-carrier protein + Malonyl-CoA <=> Malonyl-[acyl-carrier protein]. Malonyl-CoA + Acyl-carrier protein <=> CoA + Malonyl-[acyl-carrier protein] (R01626, EC 2.3.1.39). Catalysed by [acyl-carrier-protein] S-malonyltransferase: HC660_16540.
  Acetyl-CoA <=> Malonyl-CoA. ATP + Acetyl-CoA + HCO3- <=> ADP + Orthophosphate + Malonyl-CoA (R00742, EC 6.4.1.2). Catalysed by acetyl-CoA carboxylase, biotin carboxylase subunit: ldeHA (HC660_18800), accC (HC660_23140); acetyl-CoA carboxylase carboxyl transferase subunit alpha: accA (HC660_27980); acetyl-CoA carboxylase carboxyl transferase subunit beta: accD (HC660_27990); acetyl-CoA carboxylase biotin carboxyl carrier protein: lgeHB (HC660_18790), accB (HC660_23150).
  Acetaldehyde <=> Acetate. Acetaldehyde + NAD+ + H2O <=> Acetate + NADH + H+ (R00710, EC 1.2.1.3). Catalysed by aldehyde dehydrogenase (NAD+): dhaS (HC660_19940), ywdH (HC660_37010), aldX (HC660_39050).
  Acetate <=> Acetyl-CoA. ATP + Acetate + CoA <=> AMP + Diphosphate + Acetyl-CoA (R00235, EC 6.2.1.1). Catalysed by acetyl-CoA synthetase: ytcI (HC660_28220), acsA (HC660_28350).
  Propanoyl-CoA + Acetyl-CoA <=> 2-Methylacetoacetyl-CoA. Propanoyl-CoA + Acetyl-CoA <=> CoA + 2-Methylacetoacetyl-CoA (R00927, EC 2.3.1.16). Catalysed by acetyl-CoA acyltransferase: fadA.
  Malonyl-CoA <=> Dodecanoyl-[acyl-carrier protein]. Malonyl-CoA + Acetyl-CoA <=> Dodecanoyl-[acyl-carrier protein] (R11671). Catalysed by 3-oxoacyl-[acyl-carrier protein] reductase: yjdA (HC660_16550), efpI (HC660_17510), yoxD (HC660_19090), ytkK (HC660_28090), yusS (HC660_31730), yvaG (HC660_32460); enoyl-[acyl-carrier protein] reductase I: fabI (HC660_12300); [acyl-carrier-protein] S-malonyltransferase: HC660_16540.
  L-Aspartate <=> Oxaloacetate. L-Aspartate + 2-Oxoglutarate <=> Oxaloacetate + L-Glutamate (R00355, EC 2.6.1.1). Catalysed by aspartate aminotransferase: aspB; aspartate aminotransferase: yhdR.
  Oxaloacetate <=> Phosphoenolpyruvate. ATP + Oxaloacetate <=> ADP + Phosphoenolpyruvate + CO2 (R00341, EC 4.1.1.49). Catalysed by phosphoenolpyruvate carboxykinase (ATP): pckA (HC660_29200).
  Glycerone phosphate <=> sn-Glycerol 1-phosphate. sn-Glycerol 1-phosphate + NAD+ <=> Glycerone phosphate + NADH + H+ (R05679, EC 1.1.1.261). Catalysed by glycerol-1-phosphate dehydrogenase [NAD(P)+]: egsA (HC660_27530).
  sn-Glycerol 1-phosphate <=> Heptaprenylglyceryl phosphate. sn-Glycerol 1-phosphate + all-trans-Heptaprenyl diphosphate <=> Heptaprenylglyceryl phosphate + Diphosphate (R12699, EC 2.5.1.-). Catalysed by heptaprenylglyceryl phosphate synthase: pcrB (HC660_06960).
  Heptaprenylglycerol <=> Diacetylheptaprenylglycerol. Heptaprenylglycerol + 2 Acetyl-CoA <=> Diacetylheptaprenylglycerol + 2 CoA (R12701, EC 2.3.1.-). Catalysed by heptaprenylglycerol acetyltransferase: hprF (HC660_33810).
  Glycerone phosphate <=> sn-Glycerol 1-phosphate. sn-Glycerol 1-phosphate + NADP+ <=> Glycerone phosphate + NADPH + H+ (R05680, EC 1.1.1.261). Catalysed by glycerol-1-phosphate dehydrogenase [NAD(P)+]: egsA.
  Pyruvate <=> Phosphoenolpyruvate. ATP + Pyruvate <=> ADP + Phosphoenolpyruvate (R00200, EC 2.7.1.40). Catalysed by pyruvate kinase: pyk (HC660_27960).
  Pyruvate <=> Acetyl-CoA. Pyruvate + CoA + NAD+ <=> Acetyl-CoA + CO2 + NADH + H+ (R00209, EC 1.2.1.104). Catalysed by pyruvate dehydrogenase E1 component subunit alpha: pdhA (HC660_15230); pyruvate dehydrogenase E1 component subunit beta: pdhB (HC660_15240); dihydrolipoyl dehydrogenase: acoL, pdhD, lpdV; pyruvate dehydrogenase E2 component (dihydrolipoyllysine-residue acetyltransferase): acoC (HC660_08490), pdhC (HC660_15250).
  4-Coumarate <=> 4-Hydroxystyrene. 4-Coumarate <=> 4-Hydroxystyrene + CO2 (R02952, EC 4.1.1.102). Catalysed by flavin prenyltransferase: ubiX.
  Dopamine <=> 3,4-Dihydroxyphenylacetaldehyde. Dopamine + H2O + Oxygen <=> 3,4-Dihydroxyphenylacetaldehyde + Ammonia + Hydrogen peroxide (R04300, EC 1.4.3.4). Catalysed by monoamine oxidase: yobN (HC660_19330).
  L-Tyrosine <=> 3-(4-Hydroxyphenyl)pyruvate. L-Tyrosine + H2O + Oxygen <=> 3-(4-Hydroxyphenyl)pyruvate + Ammonia + Hydrogen peroxide (R00729, EC 1.4.3.2). Catalysed by L-amino-acid oxidase: yobN.
  L-Tyrosine <=> 3-(4-Hydroxyphenyl)pyruvate. L-Tyrosine + 2-Oxoglutarate <=> 3-(4-Hydroxyphenyl)pyruvate + L-Glutamate (R00734, EC 2.6.1.1, 2.6.1.9). Catalysed by aspartate aminotransferase: aspB; histidinol-phosphate aminotransferase: hisC; aspartate aminotransferase: yhdR.
  Dimethylallyl diphosphate <=> tRNA containing 6-isopentenyladenosine. Dimethylallyl diphosphate + tRNA adenine <=> Diphosphate + tRNA containing 6-isopentenyladenosine (R01122, EC 2.5.1.75). Catalysed by tRNA dimethylallyltransferase: miaA (HC660_17920).
  Dimethylallyl diphosphate <=> 1-Hydroxy-2-methyl-2-butenyl 4-diphosphate. Dimethylallyl diphosphate + 2 Oxidized ferredoxin + H2O <=> 1-Hydroxy-2-methyl-2-butenyl 4-diphosphate + 2 Reduced ferredoxin + 2 H+ (R08210, EC 1.17.7.4). Catalysed by 4-hydroxy-3-methylbut-2-en-1-yl diphosphate reductase: ispH.
  Menaquinone <=> Menaquinol. Menaquinone + H+ + NADH <=> Menaquinol + NAD+ (R02964, EC 1.6.5.2). Catalysed by NAD(P)H dehydrogenase (quinone): yhcB (HC660_09610).
  Isochorismate <=> (2S,3S)-2,3-Dihydro-2,3-dihydroxybenzoate. Isochorismate + H2O <=> (2S,3S)-2,3-Dihydro-2,3-dihydroxybenzoate + Pyruvate (R03037, EC 3.3.2.1). Catalysed by bifunctional isochorismate lyase / aryl carrier protein: dhbB (HC660_30820).
  (2S,3S)-2,3-Dihydro-2,3-dihydroxybenzoate <=> 2,3-Dihydroxybenzoate. (2S,3S)-2,3-Dihydro-2,3-dihydroxybenzoate + NAD+ <=> 2,3-Dihydroxybenzoate + NADH + H+ (R01505, EC 1.3.1.28). Catalysed by 2,3-dihydro-2,3-dihydroxybenzoate dehydrogenase: dhbA (HC660_30850).
  2,3-Dihydroxybenzoate <=> Enterochelin. 6 ATP + 3 2,3-Dihydroxybenzoate + 3 L-Serine <=> Enterochelin + 6 AMP + 6 Diphosphate (R07644, EC 6.3.2.14). Catalysed by bifunctional isochorismate lyase / aryl carrier protein: dhbB; 2,3-dihydroxybenzoate---[aryl-carrier protein] ligase: dhbE (HC660_30830).
  Phylloquinol <=> Phylloquinone. Phylloquinone + NADH + H+ <=> Phylloquinol + NAD+ (R03816, EC 1.6.5.2). Catalysed by NAD(P)H dehydrogenase (quinone): yhcB.
  (S)-2-Acetolactate <=> (R)-Acetoin. (S)-2-Acetolactate <=> (R)-Acetoin + CO2 (R02948, EC 4.1.1.5). Catalysed by acetolactate decarboxylase: alsD (HC660_34930).
  Diacetyl <=> (S)-Acetoin. Diacetyl + NADH + H+ <=> (S)-Acetoin + NAD+ (R09078, EC 1.1.1.304). Catalysed by meso-butanediol dehydrogenase / (S,S)-butanediol dehydrogenase / diacetyl reductase: fabG (HC660_19250); meso-butanediol dehydrogenase / (S,S)-butanediol dehydrogenase / diacetyl reductase: yxbG (HC660_39030).
  L-Valine <=> 3-Methyl-2-oxobutanoic acid. L-Valine + H2O + NAD+ <=> 3-Methyl-2-oxobutanoic acid + Ammonia + NADH + H+ (R01434, EC 1.4.1.9). Catalysed by leucine dehydrogenase: bcd (HC660_22880).
  L-Isoleucine <=> (S)-3-Methyl-2-oxopentanoic acid. L-Isoleucine + NAD+ + H2O <=> (S)-3-Methyl-2-oxopentanoic acid + Ammonia + NADH + H+ (R02196, EC 1.4.1.9). Catalysed by leucine dehydrogenase: bcd.
  2-Oxoglutarate <=> Succinyl-CoA. 2-Oxoglutarate + CoA + NAD+ <=> Succinyl-CoA + CO2 + NADH + H+ (R08549, EC 1.2.1.105). Catalysed by 2-oxoglutarate dehydrogenase E1 component: odhA (HC660_20000); dihydrolipoyl dehydrogenase: acoL, pdhD, lpdV; 2-oxoglutarate dehydrogenase E2 component (dihydrolipoamide succinyltransferase): odhB (HC660_19990).
  L-Glutamate <=> 2-Oxoglutarate. 2 L-Glutamate + NADP+ <=> L-Glutamine + 2-Oxoglutarate + NADPH + H+ (R00114, EC 1.4.1.13). Catalysed by glutamate synthase (NADPH) large chain: gltA (HC660_19030); glutamate synthase (NADPH) small chain: gltB (HC660_19020).
  L-Glutamate <=> L-Glutamyl 5-phosphate. ATP + L-Glutamate <=> ADP + L-Glutamyl 5-phosphate (R00239, EC 2.7.2.11). Catalysed by glutamate 5-kinase: proB (HC660_13790), proJ (HC660_19050).
  L-Glutamate <=> N-Acetyl-L-glutamate. Acetyl-CoA + L-Glutamate <=> CoA + N-Acetyl-L-glutamate (R00259, EC 2.3.1.1). Catalysed by glutamate N-acetyltransferase / amino-acid N-acetyltransferase: argJ (HC660_11770); N-acetylglutamate synthase: yobR (HC660_19730).
  N-Acetyl-L-glutamate <=> N-Acetyl-L-glutamate 5-phosphate. ATP + N-Acetyl-L-glutamate <=> ADP + N-Acetyl-L-glutamate 5-phosphate (R02649, EC 2.7.2.8). Catalysed by acetylglutamate kinase: argB (HC660_11780).
  Uroporphyrinogen I <=> Coproporphyrinogen I. Uroporphyrinogen I <=> Coproporphyrinogen I + 4 CO2 (R04972, EC 4.1.1.37). Catalysed by uroporphyrinogen decarboxylase: hemE.
  Coproporphyrinogen III <=> Coproporphyrin III. Coproporphyrinogen III + 3 Oxygen <=> Coproporphyrin III + 3 Hydrogen peroxide (R04178, EC 1.3.3.15). Catalysed by protoporphyrinogen/coproporphyrinogen III oxidase: hemY.
  Heme <=> Heme O. Heme + H2O + trans,trans-Farnesyl diphosphate <=> Heme O + Diphosphate (R07411, EC 2.5.1.141). Catalysed by heme o synthase: ctaO (HC660_12710), ctaB (HC660_15530).
  Heme O <=> Heme A. Heme O + H2O + 2 Acceptor <=> Heme A + 2 Reduced acceptor (R07412, EC 1.17.99.9). Catalysed by heme a synthase: ctaA (HC660_15520).
  Heme <=> 5-Oxo-delta-bilirubin. Heme + 5 Reduced acceptor + 4 Oxygen <=> 5-Oxo-delta-bilirubin + Fe2+ + Formaldehyde + 5 Acceptor + 4 H2O (R10468, EC 1.14.99.48). Catalysed by heme oxygenase (staphylobilin-producing): hmoA (HC660_07630).
  3-Phospho-D-glycerate <=> 3-Phospho-D-glyceroyl phosphate. ATP + 3-Phospho-D-glycerate <=> ADP + 3-Phospho-D-glyceroyl phosphate (R01512, EC 2.7.2.3). Catalysed by phosphoglycerate kinase: pgk (HC660_32820).
  3-Phospho-D-glycerate <=> 3-Phosphonooxypyruvate. 3-Phospho-D-glycerate + NAD+ <=> 3-Phosphonooxypyruvate + NADH + H+ (R01513, EC 1.1.1.95). Catalysed by D-3-phosphoglycerate dehydrogenase / 2-oxoglutarate reductase: yoaD (HC660_19190), serA (HC660_21870).
  L-Serine <=> Pyruvate. L-Serine <=> Pyruvate + Ammonia (R00220, EC 4.3.1.17, 4.3.1.19). Catalysed by L-serine dehydratase: sdaAB (HC660_16490), sdaAA (HC660_16500); threonine dehydratase: ilvA (HC660_20560).
  L-Serine <=> O-Phospho-L-serine. O-Phospho-L-serine + H2O <=> L-Serine + Orthophosphate (R00582, EC 3.1.3.3). Catalysed by phosphoserine phosphatase: phoE (HC660_13860); phosphoserine phosphatase: ysaA (HC660_27720).
  O-Phospho-L-serine <=> 3-Phosphonooxypyruvate. O-Phospho-L-serine + 2-Oxoglutarate <=> 3-Phosphonooxypyruvate + L-Glutamate (R04173, EC 2.6.1.52). Catalysed by phosphoserine aminotransferase: serC (HC660_10590).
  L-Cystathionine <=> L-Cysteine. L-Cystathionine + H2O <=> L-Cysteine + Ammonia + 2-Oxobutanoate (R01001, EC 4.4.1.1). Catalysed by cystathionine gamma-lyase / homocysteine desulfhydrase: mccB (HC660_25280).
  L-Cystathionine <=> L-Homocysteine. L-Cystathionine + H2O <=> L-Homocysteine + Ammonia + Pyruvate (R01286, EC 4.4.1.13). Catalysed by cysteine-S-conjugate beta-lyase: metC (HC660_12470); cysteine-S-conjugate beta-lyase: patB (HC660_30300).
  L-Homocysteine <=> L-Methionine. 5-Methyltetrahydrofolate + L-Homocysteine <=> Tetrahydrofolate + L-Methionine (R00946, EC 2.1.1.13). Catalysed by methionine synthase / methylenetetrahydrofolate reductase (NADH): samT (HC660_11560).
  2-(2'-Methylthio)ethylmalic acid <=> 3-(2'-Methylthio)ethylmalic acid (R08620, EC 4.2.1.170). Catalysed by 3-isopropylmalate/(R)-2-methylmalate dehydratase large subunit: leuC.
  2-Oxo-5-methylthiopentanoic acid <=> Homomethionine. 2-Oxo-5-methylthiopentanoic acid + L-Amino acid <=> Homomethionine + 2-Oxo acid (R08622, EC 2.6.1.-). Catalysed by branched-chain amino acid aminotransferase: ilvE, ilvK.
  L-Homocysteine <=> L-Methionine. 5-Methyltetrahydropteroyltri-L-glutamate + L-Homocysteine <=> Tetrahydropteroyltri-L-glutamate + L-Methionine (R04405, EC 2.1.1.14). Catalysed by 5-methyltetrahydropteroyltriglutamate--homocysteine methyltransferase: metE (HC660_13870), yxjH (HC660_38070), yxjG (HC660_38080).
  L-Homocysteine <=> L-Methionine. S-Methyl-L-methionine + L-Homocysteine <=> 2 L-Methionine (R11063, EC 2.1.1.10). Catalysed by homocysteine S-methyltransferase: ybgG (HC660_02760).
  D-Glycerate <=> 2-Phospho-D-glycerate. D-Glycerate + ATP <=> 2-Phospho-D-glycerate + ADP (R08572, EC 2.7.1.165). Catalysed by glycerate 2-kinase: glxK (HC660_39180).
  2-Phospho-D-glycerate <=> Phosphoenolpyruvate. 2-Phospho-D-glycerate <=> Phosphoenolpyruvate + H2O (R00658, EC 4.2.1.11). Catalysed by enolase 1/2/3: eno (HC660_32790).
  2-Phospho-D-glycerate <=> 3-Phospho-D-glycerate (R01518, EC 5.4.2.12). Catalysed by 2,3-bisphosphoglycerate-independent phosphoglycerate mutase: pgm (HC660_32800).
  Ammonia <=> L-Glutamine. L-Glutamine + H2O <=> L-Glutamate + Ammonia (R00256, EC 3.5.1.2, 6.3.5.5). Catalysed by glutaminase: glsA (HC660_02780), glsB (HC660_15480); carbamoyl-phosphate synthase large subunit: carB, pyrAB; carbamoyl-phosphate synthase small subunit: carA, pyrAA; phosphoribosylformylglycinamidine synthase subunit PurQ / glutaminase: purQ (HC660_06820).
  L-Proline <=> (S)-1-Pyrroline-5-carboxylate. L-Proline + NAD+ <=> (S)-1-Pyrroline-5-carboxylate + NADH + H+ (R01248, EC 1.5.1.2). Catalysed by pyrroline-5-carboxylate reductase: proCC (HC660_13580), proH (HC660_19060), proI (HC660_22580).
  L-Proline <=> (S)-1-Pyrroline-5-carboxylate. L-Proline + NADP+ <=> (S)-1-Pyrroline-5-carboxylate + NADPH + H+ (R01251, EC 1.5.1.2). Catalysed by pyrroline-5-carboxylate reductase: proCC, proH, proI.
  L-Proline <=> (S)-1-Pyrroline-5-carboxylate. L-Proline + Quinone <=> (S)-1-Pyrroline-5-carboxylate + Hydroquinone (R01253, EC 1.5.5.2). Catalysed by proline dehydrogenase: putB (HC660_03570), putM (HC660_31670).
  ATP + Glycerol <=> ADP + sn-Glycerol 3-phosphate (R00847, EC 2.7.1.30). Catalysed by glycerol kinase: glpK (HC660_09880).
  Links D-Glyceraldehyde and D-Glycerate. D-Glyceraldehyde + NAD+ + H2O <=> D-Glycerate + NADH + H+ (R01752, EC 1.2.1.3). Catalysed by aldehyde dehydrogenase (NAD+): dhaS, ywdH, aldX.
  Links Triacylglycerol and 1,2-Diacyl-sn-glycerol. Triacylglycerol + H2O <=> 1,2-Diacyl-sn-glycerol + Fatty acid (R02250, EC 3.1.1.3). Catalysed by triacylglycerol lipase: HC660_03050, estB (HC660_08710).
  CDP-diacylglycerol <=> Phosphatidylserine. CDP-diacylglycerol + L-Serine <=> CMP + Phosphatidylserine (R01800, EC 2.7.8.8). Catalysed by CDP-diacylglycerol---serine O-phosphatidyltransferase: pssA (HC660_02620).
  Phosphatidylserine <=> Phosphatidylethanolamine. Phosphatidylserine <=> Phosphatidylethanolamine + CO2 (R02055, EC 4.1.1.65). Catalysed by phosphatidylserine decarboxylase: psd (HC660_02640).
  Phosphatidate <=> CDP-diacylglycerol. CTP + Phosphatidate <=> Diphosphate + CDP-diacylglycerol (R01799, EC 2.7.7.41). Catalysed by phosphatidate cytidylyltransferase: cdsA (HC660_17190).

The pathway described above: Biosynthesis of secondary metabolites - Bacillus mojavensis
KEGG pathway bmoj01110
